One subsystem of . (ModelSEED/MicrobiomeNotebooks), a genome-scale metabolic model of [Clostridium] saccharolyticum WM1: 11 reactions and 13 genes.
The model file names no subsystems; reactions are grouped by the subsystem or pathway that their identifiers have in BiGG, VMH, KEGG or MetaCyc, so a group may be only a fragment of its pathway.

- NADP + 5-Methyltetrahydrofolate ⇌ NADPH + H+ + 5-10-Methylenetetrahydrofolate in the cytosol. 5-methyltetrahydrofolate:NADP+ oxidoreductase (EC 1.5.1.20), encoded by CNGHJF_12505.
- NADP + 5-10-Methylenetetrahydrofolate ⇌ NADPH + 5-10-Methenyltetrahydrofolate in the cytosol. 5,10-methylenetetrahydrofolate:NADP+ oxidoreductase (EC 1.5.1.5), encoded by CNGHJF_05895 or CNGHJF_16495.
- H2O + 5-10-Methenyltetrahydrofolate ⇌ H+ + 10-Formyltetrahydrofolate in the cytosol. 5,10-Methenyltetrahydrofolate 5-hydrolase(decyclizing) (EC 3.5.4.9), encoded by CNGHJF_05895 or CNGHJF_16495.
- NH3 + 5-10-Methenyltetrahydrofolate → 2 H+ + 5-Formiminotetrahydrofolate in the cytosol. 5-Formiminotetrahydrofolate ammonia-lyase (cyclizing) (EC 4.3.1.4), encoded by CNGHJF_05900 or CNGHJF_16500.
- 2 H+ + Tetrahydrofolate + N-Formyl-GAR ⇌ H2O + 5-10-Methenyltetrahydrofolate + GAR in the cytosol. rxn03005 (EC 2.1.2.2), encoded by CNGHJF_08235.
- H2O + 5-10-Methenyltetrahydrofolate ⇌ H+ + 5-Formyltetrahydrofolate in the cytosol. S-Aminomethyldihydrolipoylprotein:(6S)-tetrahydrofolate aminomethyltransferase (ammonia-forming) (EC 2.1.2.10), encoded by CNGHJF_03455.
- ATP + 5-Formyltetrahydrofolate → ADP + Phosphate + 5-10-Methenyltetrahydrofolate in the cytosol. 5-Formyltetrahydrofolate cyclo-ligase (ADP-forming) (EC 6.3.3.2), encoded by CNGHJF_10500.
- NAD + 5-Methyltetrahydrofolate ⇌ NADH + H+ + 5-10-Methylenetetrahydrofolate in the cytosol. 5-methyltetrahydrofolate:NAD+ oxidoreductase (EC 1.5.1.20), encoded by CNGHJF_12505.
- ATP + Formate + Tetrahydrofolate → ADP + Phosphate + 10-Formyltetrahydrofolate in the cytosol. Formate:tetrahydrofolate ligase (ADP-forming) (EC 6.3.4.3), encoded by CNGHJF_05890 or CNGHJF_10850.
- NADP + Tetrahydrofolate ⇌ NADPH + H+ + Dihydrofolate in the cytosol. 5,6,7,8-Tetrahydrofolate:NADP+ oxidoreductase (EC 1.5.1.3), encoded by CNGHJF_14845 or CNGHJF_16360 or CNGHJF_19900.
- NADP + Dihydrofolate ⇌ NADPH + H+ + Folate in the cytosol. Dihydrofolate:NADP+ oxidoreductase (EC 1.5.1.3), encoded by CNGHJF_14845 or CNGHJF_16360 or CNGHJF_19900.

Genes: CNGHJF_12505, CNGHJF_05895, CNGHJF_16495, CNGHJF_05900, CNGHJF_16500, CNGHJF_10500, CNGHJF_05890, CNGHJF_10850, CNGHJF_08235, CNGHJF_03455, CNGHJF_14845, CNGHJF_16360, CNGHJF_19900

Subsystem: One carbon pool by folate